Lactobacillus_delbrueckii_subsp_bulgaricus_ATCC_BAA_365 (opencobra/cobratoolbox): Purine catabolism
Organism: Lactobacillus delbrueckii
8 reactions and 8 genes.

- 5-amino-1-(5-phospho-D-ribosyl)imidazole-4-carboxylate + proton => 5-amino-1-(5-phospho-D-ribosyl)imidazole + carbon dioxide in the cytosol. 5aizc decarboxylase, encoded by 321956.5.peg.1164 and 321956.5.peg.1165.
- Adenosine + Water + proton => Inosine + Ammonium in the cytosol. Adenosine Deaminase (EC 3.5.4.4), encoded by 321956.5.peg.1178.
- Adenosine + Water => Adenine + D-ribose in the cytosol. adenosine hydrolase (EC 3.2.2.1, 3.2.2.7, 3.2.2.8), encoded by 321956.5.peg.419 or 321956.5.peg.663.
- 5-Hydroxy-2-oxo-4-ureido-2,5-dihydro-1H-imidazole-5-carboxylate + proton => (R)-Allantoin + carbon dioxide in the cytosol. R06605 (unclear reaction, KEGG), no gene assigned.
- 5-Hydroxy-2-oxo-4-ureido-2,5-dihydro-1H-imidazole-5-carboxylate + proton => Allantoin + carbon dioxide in the cytosol. 2-oxo-4-hydroxy-4-carboxy-5-ureidoimidazoline decarboxylase, no gene assigned.
- 5-Hydroxyisourate + Water <=> Allantoin + carbon dioxide in the cytosol. RE3352C, no gene assigned.
- Water + IMP => Inosine + hydrogenphosphate in the cytosol. 5-Nucleotidase (IMP) (EC 3.1.3.5, 3.1.3.99), encoded by 321956.5.peg.1102.
- 5-Phospho-alpha-D-ribose 1-diphosphate + Xanthine => Diphosphate + Xanthosine 5-phosphate in the cytosol. xanthine phosphoribosyltransferase (EC 2.4.2.22, 2.4.2.8), encoded by 321956.5.peg.220 or 321956.5.peg.425.

Genes: 321956.5.peg.1164, 321956.5.peg.1165, 321956.5.peg.1178, 321956.5.peg.419, 321956.5.peg.663, 321956.5.peg.1102, 321956.5.peg.220, 321956.5.peg.425